AGORA2 Parabacteroides goldsteinii dnLKV18: Pyrimidine catabolism
Organism: Parabacteroides goldsteinii dnLKV18
9 reactions and 9 genes.
Reactions are grouped by the subsystem they have in other AGORA2 strains.

reaction | equation | compartment | EC | gene rule | PMID
Cytidine Deaminase | Cytidine + Water + proton -> Ammonium + Uridine | cytoplasm | 3.5.4.5 | g.31352.CDS.4957 or g.31352.CDS.5075 | -
dCMP deaminase irreversible | dCMP + Water + proton -> dUMP + Ammonium | cytoplasm | - | g.31352.CDS.5194 | -
5-Nucleotidase (dUMP) | dUMP + Water -> Deoxyuridine + hydrogenphosphate | cytoplasm | 3.1.3.5, 3.1.3.89 | g.31352.CDS.4441 | -
dCTP aminohydrolase (dUMP-forming) | dCTP + 2 Water -> dUMP + Ammonium + Diphosphate | cytoplasm | - | g.31352.CDS.4957 | -
Deoxycytidine Deaminase | Deoxycytidine + Water + proton -> Deoxyuridine + Ammonium | cytoplasm | 3.5.4.5 | g.31352.CDS.4957 or g.31352.CDS.5075 | -
NAD dependent dihydoorotic acid dehydrogenase | (S)-dihydroorotate + Nicotinamide adenine dinucleotide -> proton + Nicotinamide adenine dinucleotide - reduced + Orotate | cytoplasm | - | 1235789.3.835_10.peg or 1235789.3.836_11.peg | -
Dihydropyrimidinase (5, 6-Dihydrouracil) | 5,6-dihydrouracil + Water -> N-carbamoyl-beta-alaninate + proton | cytoplasm | 3.5.2.2 | g.31352.CDS.5408 | -
Dihydropyrimidinase (Dihydrothymine) | 5,6-dihydrothymine + Water -> 3-Ureidoisobutyrate + proton | cytoplasm | 3.5.2.2 | g.31352.CDS.5408 | -
DUTP Diphosphatase | dUTP + Water -> dUMP + proton + Diphosphate | cytoplasm | 3.6.1.-, 3.6.1.23, 3.6.1.9 | g.31352.CDS.4700 or g.31352.CDS.4952 | -

Genes: g.31352.CDS.4957, g.31352.CDS.5075, g.31352.CDS.5194, 1235789.3.835_10.peg, 1235789.3.836_11.peg, g.31352.CDS.5408, g.31352.CDS.4700, g.31352.CDS.4952, g.31352.CDS.4441